Path2Models BMID000000141009: Arachidonic acid metabolism
Organism: Thermovirga lienii (strain ATCC BAA-1197 / DSM 17291 / Cas60314)
1 reaction and 2 genes.
The model assigns no subsystems; reactions are grouped by the KEGG pathway of their KEGG reaction, so a group may be only a fragment of its pathway. Arrows are two-way because the pipeline did not curate directions.

reaction | equation | compartment | EC | gene rule | PMID
(5-Glutamyl)-peptide:amino-acid 5-glutamyltransferase | H(+) + an L-amino acid + leukotriene C4 <=> 5-L-glutamyl amino acid + leukotriene D4 | intracellular | 2.3.2.2 | Tlie_1762 or MetaCyc_GH7T_1821_MONOMER | -